A KEGG organism pathway
Organism: Mycobacterium tuberculosis H37Ra (Prokaryotes > Bacteria > Actinomycetota > Mycobacterium) (part 4 of 8)
The steps and any description are KEGG's general ones. This genome's genes are matched to them by orthology.

Reaction sequence 45
(1) L-Glutamate <=> L-Glutamyl 5-phosphate. ATP + L-Glutamate <=> ADP + L-Glutamyl 5-phosphate (R00239, EC 2.7.2.11). Catalysed by glutamate 5-kinase: proB (MRA_2465).
(2) L-Glutamyl 5-phosphate <=> L-Glutamate 5-semialdehyde. L-Glutamate 5-semialdehyde + Orthophosphate + NADP+ <=> L-Glutamyl 5-phosphate + NADPH + H+ (R03313, EC 1.2.1.41). Catalysed by glutamate-5-semialdehyde dehydrogenase: proA (MRA_2453).
(3) L-Glutamate 5-semialdehyde <=> (S)-1-Pyrroline-5-carboxylate. L-Glutamate 5-semialdehyde <=> (S)-1-Pyrroline-5-carboxylate + H2O (R03314). Non-enzymatic.
(4) (S)-1-Pyrroline-5-carboxylate <=> L-Proline. Reaction R01251 (proC), as in step 3 of reaction sequence 42.

Reaction sequence 46
(1) Triacylglycerol <=> 1,2-Diacyl-sn-glycerol. Triacylglycerol + H2O <=> 1,2-Diacyl-sn-glycerol + Fatty acid (R02250, EC 3.1.1.3). Catalysed by triacylglycerol lipase: MRA_3129.
(2) 1,2-Diacyl-sn-glycerol <=> 1-Acylglycerol. 1,2-Diacyl-sn-glycerol + H2O <=> 1-Acylglycerol + Fatty acid (R02687, EC 3.1.1.3). Catalysed by triacylglycerol lipase: MRA_3129.
(3) 1-Acylglycerol <=> Glycerol. 1-Acylglycerol + H2O <=> Glycerol + Fatty acid (R01351, EC 3.1.1.23). Catalysed by acylglycerol lipase: MRA_0191.

Reaction sequence 47
(1) Propanoyl-CoA <=> (S)-Methylmalonyl-CoA. ATP + Propanoyl-CoA + HCO3- <=> ADP + Orthophosphate + (S)-Methylmalonyl-CoA (R01859, EC 6.4.1.3). Catalysed by acetyl-CoA/propionyl-CoA/long-chain acyl-CoA carboxylase, biotin carboxylase, biotin carboxyl carrier protein: accA3; acetyl-CoA/propionyl-CoA carboxylase carboxyl transferase subunit: accD6; propionyl-CoA/long-chain acyl-CoA carboxylase carboxyl transferase subunit: accD5; acyl-CoA carboxylase epsilon subunit: MRA_3322.
(2) (S)-Methylmalonyl-CoA <=> (R)-Methylmalonyl-CoA. (R)-Methylmalonyl-CoA <=> (S)-Methylmalonyl-CoA (R02765, EC 5.1.99.1). Catalysed by methylmalonyl-CoA/ethylmalonyl-CoA epimerase: MRA_1330.
(3) (R)-Methylmalonyl-CoA <=> Succinyl-CoA (R00833, EC 5.4.99.2). Catalysed by methylmalonyl-CoA mutase: mutA (MRA_1502), mutB (MRA_1503).

Reaction sequence 48
(1) Nitrate <=> Nitrite. Nitrite + Acceptor + H2O <=> Nitrate + Reduced acceptor (R00798, EC 1.7.99.-). Catalysed by nitrate reductase / nitrite oxidoreductase, alpha subunit: narG (MRA_1172), narX (MRA_1747); nitrate reductase / nitrite oxidoreductase, beta subunit: narH (MRA_1173); nitrate reductase gamma subunit: narI (MRA_1175). Alternatively: Nitrate + Hydroquinone <=> Nitrite + Quinone + H2O (R09497, EC 1.7.5.1). Catalysed by nitrate reductase / nitrite oxidoreductase, alpha subunit: narG, narX; nitrate reductase / nitrite oxidoreductase, beta subunit: narH; nitrate reductase gamma subunit: narI.
(2) Nitrite <=> Ammonia. Ammonia + 3 NAD+ + 2 H2O <=> Nitrite + 3 NADH + 3 H+ (R00787, EC 1.7.1.15). Catalysed by nitrite reductase (NADH) large subunit: nirB (MRA_0261); nitrite reductase (NADH) small subunit: nirD (MRA_0262).

Reaction sequence 49
(1) Pyruvate + Thiamin diphosphate => 2-(alpha-Hydroxyethyl)thiamine diphosphate. Pyruvate + Thiamin diphosphate <=> 2-(alpha-Hydroxyethyl)thiamine diphosphate + CO2 (R00014, EC 1.2.4.1, 2.2.1.6). Catalysed by pyruvate dehydrogenase E1 component: aceE (MRA_2261); acetolactate synthase I/II/III large subunit: ilvB1, ilvB2, ilvX; acetolactate synthase I/III small subunit: ilvN.
(2) 2-(alpha-Hydroxyethyl)thiamine diphosphate + Enzyme N6-(lipoyl)lysine <=> [Dihydrolipoyllysine-residue acetyltransferase] S-acetyldihydrolipoyllysine + Thiamin diphosphate (R03270, EC 1.2.4.1). Catalysed by pyruvate dehydrogenase E1 component: aceE.
(3) [Dihydrolipoyllysine-residue acetyltransferase] S-acetyldihydrolipoyllysine => Acetyl-CoA + Enzyme N6-(dihydrolipoyl)lysine. Acetyl-CoA + Enzyme N6-(dihydrolipoyl)lysine <=> CoA + [Dihydrolipoyllysine-residue acetyltransferase] S-acetyldihydrolipoyllysine (R02569, EC 2.3.1.12). Catalysed by pyruvate dehydrogenase E2 component (dihydrolipoyllysine-residue acetyltransferase): dlaT (MRA_2231).
Alternative to steps 1-3: Pyruvate <=> Acetyl-CoA. Pyruvate + CoA + NAD+ <=> Acetyl-CoA + CO2 + NADH + H+ (R00209, EC 1.2.1.104). Catalysed by pyruvate dehydrogenase E1 component: aceE; dihydrolipoyl dehydrogenase: lpd; pyruvate dehydrogenase E2 component (dihydrolipoyllysine-residue acetyltransferase): dlaT. Alternatively: 2 Reduced ferredoxin + Acetyl-CoA + CO2 + 2 H+ <=> 2 Oxidized ferredoxin + Pyruvate + CoA (R01196, EC 1.2.7.11). Catalysed by 2-oxoglutarate/2-oxoacid ferredoxin oxidoreductase subunit alpha: MRA_2481; 2-oxoglutarate/2-oxoacid ferredoxin oxidoreductase subunit beta: MRA_2480.
(4) Enzyme N6-(dihydrolipoyl)lysine <=> Enzyme N6-(lipoyl)lysine. Reaction R07618 (lpd), as in step 6 of reaction sequence 4.

Reaction sequence 50
(1) Phosphatidate <=> CDP-diacylglycerol. CTP + Phosphatidate <=> Diphosphate + CDP-diacylglycerol (R01799, EC 2.7.7.41). Catalysed by phosphatidate cytidylyltransferase: cdsA (MRA_2906).
(2) CDP-diacylglycerol <=> Phosphatidylserine. CDP-diacylglycerol + L-Serine <=> CMP + Phosphatidylserine (R01800, EC 2.7.8.8). Catalysed by CDP-diacylglycerol---serine O-phosphatidyltransferase: pssA (MRA_0441).
(3) Phosphatidylserine <=> Phosphatidylethanolamine. Phosphatidylserine <=> Phosphatidylethanolamine + CO2 (R02055, EC 4.1.1.65). Catalysed by phosphatidylserine decarboxylase: psd (MRA_0442).

Reaction sequence 51
(1) D-Fructose 6-phosphate <=> D-Mannose 6-phosphate. D-Mannose 6-phosphate <=> D-Fructose 6-phosphate (R00772, EC 5.3.1.8). Catalysed by mannose-6-phosphate isomerase: manA (MRA_3296).
(2) D-Mannose 6-phosphate <=> D-Mannose 1-phosphate (R01818, EC 5.4.2.8). Catalysed by phosphomannomutase: pmmA (MRA_3298), pmmB (MRA_3349).
(3) D-Mannose 1-phosphate <=> GDP-mannose. GTP + D-Mannose 1-phosphate <=> Diphosphate + GDP-mannose (R00885, EC 2.7.7.13). Catalysed by mannose-1-phosphate guanylyltransferase: manB (MRA_3305).

Reaction sequence 52
(1) GDP-mannose <=> GDP-4-dehydro-6-deoxy-D-mannose. GDP-mannose <=> GDP-4-dehydro-6-deoxy-D-mannose + H2O (R00888, EC 4.2.1.47). Catalysed by GDPmannose 4,6-dehydratase: gmdA (MRA_1523).
(2) GDP-4-dehydro-6-deoxy-D-mannose <=> GDP-6-deoxy-D-mannose. GDP-6-deoxy-D-mannose + NAD+ <=> GDP-4-dehydro-6-deoxy-D-mannose + NADH + H+ (R03397, EC 1.1.1.281). Catalysed by GDP-4-dehydro-6-deoxy-D-mannose reductase: gca (MRA_0118). Alternatively: GDP-6-deoxy-D-mannose + NADP+ <=> GDP-4-dehydro-6-deoxy-D-mannose + NADPH + H+ (R03399, EC 1.1.1.281). Catalysed by GDP-4-dehydro-6-deoxy-D-mannose reductase: gca.

Reaction sequence 53
(1) L-Serine <=> O-Acetyl-L-serine. L-Serine + Acetyl-CoA <=> O-Acetyl-L-serine + CoA (R00586, EC 2.3.1.30). Catalysed by serine O-acetyltransferase: cysE (MRA_2355).
(2) O-Acetyl-L-serine + Hydrogen sulfide <=> L-Cysteine. O-Acetyl-L-serine + Hydrogen sulfide <=> L-Cysteine + Acetate (R00897, EC 2.5.1.47). Catalysed by cysteine synthase: cysK1 (MRA_2354), MRA_3719.

Reaction sequence 54
(1) alpha-D-Galactose <=> alpha-D-Galactose 1-phosphate. ATP + alpha-D-Galactose <=> ADP + alpha-D-Galactose 1-phosphate (R01092, EC 2.7.1.6). Catalysed by galactokinase: galK (MRA_0629).
(2) alpha-D-Galactose 1-phosphate <=> UDP-alpha-D-galactose. UDP-glucose + alpha-D-Galactose 1-phosphate <=> D-Glucose 1-phosphate + UDP-alpha-D-galactose (R00955, EC 2.7.7.12). Catalysed by UDPglucose--hexose-1-phosphate uridylyltransferase: galTa (MRA_0627), galTb (MRA_0628).

Reaction sequence 55
(1) Acetyl-CoA <=> Acetyl phosphate. Acetyl-CoA + Orthophosphate <=> CoA + Acetyl phosphate (R00230, EC 2.3.1.8). Catalysed by phosphate acetyltransferase: pta (MRA_0414).
(2) Acetyl phosphate <=> Acetate. ATP + Acetate <=> ADP + Acetyl phosphate (R00315, EC 2.7.2.1). Catalysed by acetate kinase: ackA (MRA_0415).

Reaction sequence 56
(1) UDP-glucose <=> UDP-alpha-D-galactose (R00291, EC 5.1.3.2). Catalysed by UDP-glucose 4-epimerase: galE2 (MRA_0509), galE1 (MRA_3670).
(2) UDP-alpha-D-galactose <=> UDP-alpha-D-galactofuranose (R00505, EC 5.4.99.9). Catalysed by UDP-galactopyranose mutase: glf (MRA_3849).

Reaction sequence 57 (genes listed for only part of it)
(1) GTP <=> Formamidopyrimidine nucleoside triphosphate. GTP + H2O <=> Formamidopyrimidine nucleoside triphosphate (R00428, EC 3.5.4.16). Catalysed by GTP cyclohydrolase IA: folE (MRA_3648).
(2) Formamidopyrimidine nucleoside triphosphate <=> 2,5-Diaminopyrimidine nucleoside triphosphate. Formamidopyrimidine nucleoside triphosphate + H2O <=> 2,5-Diaminopyrimidine nucleoside triphosphate + Formate (R05046, EC 3.5.4.16). Catalysed by GTP cyclohydrolase IA: folE.
(3) 2,5-Diaminopyrimidine nucleoside triphosphate <=> 2,5-Diamino-6-(5'-triphosphoryl-3',4'-trihydroxy-2'-oxopentyl)-amino-4-oxopyrimidine (R05048, EC 3.5.4.16). Catalysed by GTP cyclohydrolase IA: folE.
(4) 2,5-Diamino-6-(5'-triphosphoryl-3',4'-trihydroxy-2'-oxopentyl)-amino-4-oxopyrimidine <=> 7,8-Dihydroneopterin 3'-triphosphate. 7,8-Dihydroneopterin 3'-triphosphate + H2O <=> 2,5-Diamino-6-(5'-triphosphoryl-3',4'-trihydroxy-2'-oxopentyl)-amino-4-oxopyrimidine (R04639, EC 3.5.4.16). Catalysed by GTP cyclohydrolase IA: folE.
(5) 7,8-Dihydroneopterin 3'-triphosphate <=> Dihydroneopterin phosphate. Reaction R04638. No gene is listed for this step.
(6) Dihydroneopterin phosphate <=> 7,8-Dihydroneopterin. Reaction R04621. No gene is listed for this step.
(7) 7,8-Dihydroneopterin <=> 6-(Hydroxymethyl)-7,8-dihydropterin. 7,8-Dihydroneopterin <=> Glycolaldehyde + 6-(Hydroxymethyl)-7,8-dihydropterin (R03504, EC 4.1.2.25). Catalysed by 7,8-dihydroneopterin aldolase/epimerase/oxygenase: folB (MRA_3646).
(8) 6-(Hydroxymethyl)-7,8-dihydropterin <=> 6-Hydroxymethyl-7,8-dihydropterin diphosphate. ATP + 6-(Hydroxymethyl)-7,8-dihydropterin <=> AMP + 6-Hydroxymethyl-7,8-dihydropterin diphosphate (R03503, EC 2.7.6.3). Catalysed by 2-amino-4-hydroxy-6-hydroxymethyldihydropteridine diphosphokinase: folK (MRA_3645).
(9) From the product of step 7: 6-(Hydroxymethyl)-7,8-dihydropterin <=> Dihydropteroate. 6-(Hydroxymethyl)-7,8-dihydropterin + 4-Aminobenzoate <=> Dihydropteroate + H2O (R03066, EC 2.5.1.15). Catalysed by dihydropteroate synthase: folP2 (MRA_1216), folP1 (MRA_3647).
(10) From the product of step 8: 6-Hydroxymethyl-7,8-dihydropterin diphosphate <=> Dihydropteroate. 6-Hydroxymethyl-7,8-dihydropterin diphosphate + 4-Aminobenzoate <=> Diphosphate + Dihydropteroate (R03067, EC 2.5.1.15). Catalysed by dihydropteroate synthase: folP2, folP1.
(11) Dihydropteroate <=> Dihydrofolate. ATP + Dihydropteroate + L-Glutamate <=> ADP + Orthophosphate + Dihydrofolate (R02237, EC 6.3.2.12, 6.3.2.17). Catalysed by dihydrofolate synthase / folylpolyglutamate synthase: folC (MRA_2473).
(12) Dihydrofolate <=> Tetrahydrofolate. Tetrahydrofolate + NAD+ <=> Dihydrofolate + NADH + H+ (R00936, EC 1.5.1.3). Catalysed by dihydrofolate reductase: dfrA (MRA_2788). Alternatively: Tetrahydrofolate + NADP+ <=> Dihydrofolate + NADPH + H+ (R00939, EC 1.5.1.3). Catalysed by dihydrofolate reductase: dfrA.

Reaction sequence 58 (genes listed for only part of it)
(1) Acetyl-CoA <=> Pyruvate. Reaction R01196 (MRA_2481, MRA_2480), as in the alternative to steps 1-3 of reaction sequence 49.
(2) Pyruvate <=> Phosphoenolpyruvate. ATP + Pyruvate + Orthophosphate <=> AMP + Phosphoenolpyruvate + Diphosphate (R00206, EC 2.7.9.1). Catalysed by pyruvate, orthophosphate dikinase: ppdK (MRA_1136).
(3) Phosphoenolpyruvate <=> Oxaloacetate. Reaction R00345. No gene is listed for this step.
Alternative to steps 2-3: Pyruvate <=> Oxaloacetate. ATP + Pyruvate + HCO3- <=> ADP + Orthophosphate + Oxaloacetate (R00344, EC 6.4.1.1). Catalysed by pyruvate carboxylase: pca (MRA_2995).
(4) Oxaloacetate <=> (S)-Malate. Reaction R00342 (mdh), as in step 10 of reaction sequence 4.
(5) (S)-Malate <=> Fumarate. Reaction R01082 (fumC), as in step 9 of reaction sequence 4.
(6) Fumarate <=> Succinate. Reaction R02164 (MRA_0257, sdhA, MRA_0256, sdhB, sdhC, sdhD, frdA, frdB, frdC, frdD), as in step 8 of reaction sequence 4.
(7) Succinate <=> Succinyl-CoA. Reaction R00405 (sucD, sucC), as in step 7 of reaction sequence 4.
(8) Succinyl-CoA <=> 2-Oxoglutarate. Reaction R01197 (MRA_2481, MRA_2480), as in the alternative to steps 4-5 of reaction sequence 4.
(9) 2-Oxoglutarate <=> Isocitrate. Reaction R00267 (icd2, icd1), as in step 3 of reaction sequence 4.
(10) Isocitrate <=> cis-Aconitate. Reaction R01900 (acn), as in step 2 of reaction sequence 4.
(11) cis-Aconitate <=> Citrate. Reaction R01325 (acn), as in step 2 of reaction sequence 4.
(12) Citrate <=> (3S)-Citryl-CoA. Reaction R01322. No gene is listed for this step.
(13) (3S)-Citryl-CoA <=> Oxaloacetate + Acetyl-CoA. Reaction R00354. No gene is listed for this step.

Reaction sequence 59 (genes listed for only part of it)
(1) Uroporphyrinogen III <=> Precorrin 2. Reaction R03194 (cysG, hemD), as in step 6 of reaction sequence 17.
(2) Precorrin 2 <=> Precorrin 3A. S-Adenosyl-L-methionine + Precorrin 2 <=> S-Adenosyl-L-homocysteine + Precorrin 3A + H+ (R03948, EC 2.1.1.130). Catalysed by precorrin-2 C20-methyltransferase / precorrin-3B C17-methyltransferase: cobI (MRA_2080).
(3) Precorrin 3A <=> Precorrin 3B. Precorrin 3A + Oxygen + NADH + H+ <=> Precorrin 3B + NAD+ + H2O (R05217, EC 1.14.13.83). Catalysed by precorrin-3B synthase: cobG (MRA_2078).
(4) Precorrin 3B <=> Precorrin 4. S-Adenosyl-L-methionine + Precorrin 3B <=> S-Adenosyl-L-homocysteine + Precorrin 4 (R05180, EC 2.1.1.131). Catalysed by precorrin-2 C20-methyltransferase / precorrin-3B C17-methyltransferase: cobI.
(5) Precorrin 4 <=> Precorrin 5. S-Adenosyl-L-methionine + Precorrin 4 <=> S-Adenosyl-L-homocysteine + Precorrin 5 (R05181, EC 2.1.1.133). Catalysed by precorrin-4/cobalt-precorrin-4 C11-methyltransferase: cobM (MRA_2085).
(6) Precorrin 5 <=> Precorrin 6X. Reaction R05219. No gene is listed for this step.
(7) Precorrin 6X <=> Precorrin 6Y. Precorrin 6Y + NADP+ <=> Precorrin 6X + NADPH + H+ (R05150, EC 1.3.1.54). Catalysed by precorrin-6A/cobalt-precorrin-6A reductase: cobK (MRA_2084).
(8) Precorrin 6Y <=> Precorrin 8X. 2 S-Adenosyl-L-methionine + Precorrin 6Y <=> 2 S-Adenosyl-L-homocysteine + Precorrin 8X + CO2 (R05149, EC 2.1.1.132). Catalysed by precorrin-6B C5,15-methyltransferase / cobalt-precorrin-6B C5,C15-methyltransferase: cobL (MRA_2086).
(9) Precorrin 8X <=> Hydrogenobyrinate (R05177, EC 5.4.99.61). Catalysed by precorrin-8X/cobalt-precorrin-8 methylmutase: cobH (MRA_2079).
(10) Hydrogenobyrinate <=> Hydrogenobyrinate a,c diamide. Hydrogenobyrinate + 2 L-Glutamine + 2 ATP + 2 H2O <=> Hydrogenobyrinate a,c diamide + 2 Orthophosphate + 2 L-Glutamate + 2 ADP (R05224, EC 6.3.5.9). Catalysed by cobyrinic acid a,c-diamide synthase: cobB (MRA_2871).
(11) Hydrogenobyrinate a,c diamide <=> Cob(II)yrinate a,c diamide. Hydrogenobyrinate a,c diamide + Cobalt ion + ATP + H2O <=> Cob(II)yrinate a,c diamide + Orthophosphate + ADP + H+ (R05227, EC 6.6.1.2). Catalysed by cobaltochelatase CobN: cobN (MRA_2075).

Reaction sequence 60 (genes listed for only part of it)
(1) L-Glutamate <=> L-Glutamyl-tRNA(Glu). tRNA(Glu) + L-Glutamate + ATP <=> L-Glutamyl-tRNA(Glu) + Diphosphate + AMP (R05578, EC 6.1.1.17). Catalysed by glutamyl-tRNA synthetase: gltX (MRA_3021).
(2) L-Glutamyl-tRNA(Glu) <=> (S)-4-Amino-5-oxopentanoate. Reaction R04109 (hemA), as in step 1 of reaction sequence 15.
(3) (S)-4-Amino-5-oxopentanoate <=> 5-Aminolevulinate. Reaction R02272 (hemL), as in step 2 of reaction sequence 15.
(4) 5-Aminolevulinate <=> Porphobilinogen. Reaction R00036 (hemB), as in step 3 of reaction sequence 15.
(5) Porphobilinogen <=> Hydroxymethylbilane. Reaction R00084 (hemC), as in step 4 of reaction sequence 15.
(6) Hydroxymethylbilane <=> Uroporphyrinogen III. Reaction R03165 (MRA_0268, hemD), as in step 5 of reaction sequence 15.
(7) Uroporphyrinogen III <=> Coproporphyrinogen III. Reaction R03197 (hemE), as in step 6 of reaction sequence 15.
(8) Coproporphyrinogen III <=> Protoporphyrinogen IX. Reaction R03220 or R06895. No gene is listed for this step.
(9) Protoporphyrinogen IX <=> Protoporphyrin. Protoporphyrinogen IX + 3 Oxygen <=> Protoporphyrin + 3 Hydrogen peroxide (R03222, EC 1.3.3.4). Catalysed by protoporphyrinogen/coproporphyrinogen III oxidase: hemY.
(10) Protoporphyrin <=> Heme. Protoporphyrin + Fe2+ <=> Heme + 2 H+ (R00310, EC 4.98.1.1). Catalysed by protoporphyrin/coproporphyrin ferrochelatase: hemZ.

Reaction sequence 61 (genes listed for only part of it)
(1) GTP <=> 2,5-Diamino-6-(5-phospho-D-ribosylamino)pyrimidin-4(3H)-one. GTP + 4 H2O <=> Formate + 2,5-Diamino-6-(5-phospho-D-ribosylamino)pyrimidin-4(3H)-one + 2 Orthophosphate (R00425, EC 3.5.4.25). Catalysed by 3,4-dihydroxy 2-butanone 4-phosphate synthase / GTP cyclohydrolase II: ribA2 (MRA_1424), ribA1 (MRA_1950).
(2) 2,5-Diamino-6-(5-phospho-D-ribosylamino)pyrimidin-4(3H)-one <=> 5-Amino-6-(5'-phosphoribosylamino)uracil. 2,5-Diamino-6-(5-phospho-D-ribosylamino)pyrimidin-4(3H)-one + H2O <=> 5-Amino-6-(5'-phosphoribosylamino)uracil + Ammonia (R03459, EC 3.5.4.26). Catalysed by diaminohydroxyphosphoribosylaminopyrimidine deaminase / 5-amino-6-(5-phosphoribosylamino)uracil reductase: ribG (MRA_1418).
(3) 5-Amino-6-(5'-phosphoribosylamino)uracil <=> 5-Amino-6-(5'-phospho-D-ribitylamino)uracil. 5-Amino-6-(5'-phospho-D-ribitylamino)uracil + NADP+ <=> 5-Amino-6-(5'-phosphoribosylamino)uracil + NADPH + H+ (R03458, EC 1.1.1.193). Catalysed by diaminohydroxyphosphoribosylaminopyrimidine deaminase / 5-amino-6-(5-phosphoribosylamino)uracil reductase: ribG.
(4) 5-Amino-6-(5'-phospho-D-ribitylamino)uracil <=> 5-Amino-6-(1-D-ribitylamino)uracil. Reaction R07280. No gene is listed for this step.
(5) New starting compound: D-Ribulose 5-phosphate <=> L-3,4-Dihydroxybutan-2-one 4-phosphate. D-Ribulose 5-phosphate <=> L-3,4-Dihydroxybutan-2-one 4-phosphate + Formate (R07281, EC 4.1.99.12). Catalysed by 3,4-dihydroxy 2-butanone 4-phosphate synthase / GTP cyclohydrolase II: ribA2, ribA1.
(6) 5-Amino-6-(1-D-ribitylamino)uracil + L-3,4-Dihydroxybutan-2-one 4-phosphate <=> 6,7-Dimethyl-8-(D-ribityl)lumazine. 5-Amino-6-(1-D-ribitylamino)uracil + L-3,4-Dihydroxybutan-2-one 4-phosphate <=> 6,7-Dimethyl-8-(D-ribityl)lumazine + 2 H2O + Orthophosphate (R04457, EC 2.5.1.78). Catalysed by 6,7-dimethyl-8-ribityllumazine synthase: ribH (MRA_1425).
(7) 6,7-Dimethyl-8-(D-ribityl)lumazine <=> Riboflavin. 2 6,7-Dimethyl-8-(D-ribityl)lumazine <=> Riboflavin + 5-Amino-6-(1-D-ribitylamino)uracil (R00066, EC 2.5.1.9). Catalysed by riboflavin synthase: ribC (MRA_1421).
(8) Riboflavin <=> FMN. ATP + Riboflavin <=> ADP + FMN (R00549, EC 2.7.1.26). Catalysed by riboflavin kinase / FMN adenylyltransferase: ribF (MRA_2810).
(9) FMN <=> FAD. ATP + FMN <=> Diphosphate + FAD (R00161, EC 2.7.7.2). Catalysed by riboflavin kinase / FMN adenylyltransferase: ribF.

Reaction sequence 62 (genes listed for only part of it)
(1) Chorismate <=> Isochorismate (R01717, EC 5.4.4.2). Catalysed by isochorismate synthase: entC (MRA_3254).
(2) Isochorismate <=> 2-Succinyl-5-enolpyruvyl-6-hydroxy-3-cyclohexene-1-carboxylate. Isochorismate + 2-Oxoglutarate <=> 2-Succinyl-5-enolpyruvyl-6-hydroxy-3-cyclohexene-1-carboxylate + CO2 (R08165, EC 2.2.1.9). Catalysed by 2-succinyl-5-enolpyruvyl-6-hydroxy-3-cyclohexene-1-carboxylate synthase: menD (MRA_0562).
(3) 2-Succinyl-5-enolpyruvyl-6-hydroxy-3-cyclohexene-1-carboxylate <=> (1R,6R)-6-Hydroxy-2-succinylcyclohexa-2,4-diene-1-carboxylate. Reaction R08166. No gene is listed for this step.
(4) (1R,6R)-6-Hydroxy-2-succinylcyclohexa-2,4-diene-1-carboxylate <=> 2-Succinylbenzoate. 2-Succinylbenzoate + H2O <=> (1R,6R)-6-Hydroxy-2-succinylcyclohexa-2,4-diene-1-carboxylate (R04031, EC 4.2.1.113). Catalysed by o-succinylbenzoate synthase: menC (MRA_0560).
(5) 2-Succinylbenzoate <=> 2-Succinylbenzoyl-CoA. ATP + 2-Succinylbenzoate + CoA <=> AMP + Diphosphate + 2-Succinylbenzoyl-CoA (R04030, EC 6.2.1.26). Catalysed by o-succinylbenzoate---CoA ligase: menE (MRA_0549).
(6) 2-Succinylbenzoyl-CoA <=> 1,4-Dihydroxy-2-naphthoyl-CoA. 2-Succinylbenzoyl-CoA <=> 1,4-Dihydroxy-2-naphthoyl-CoA + H2O (R07263, EC 4.1.3.36). Catalysed by naphthoate synthase: menB (MRA_0555).
(7) 1,4-Dihydroxy-2-naphthoyl-CoA <=> 1,4-Dihydroxy-2-naphthoate. 1,4-Dihydroxy-2-naphthoyl-CoA + H2O <=> 1,4-Dihydroxy-2-naphthoate + CoA (R07262, EC 3.1.2.28). Catalysed by 1,4-dihydroxy-2-naphthoyl-CoA hydrolase: MRA_1858.
(8) 1,4-Dihydroxy-2-naphthoate + all-trans-Polyprenyl diphosphate <=> Demethylmenaquinol. all-trans-Polyprenyl diphosphate + 1,4-Dihydroxy-2-naphthoate <=> Demethylmenaquinol + Diphosphate + CO2 (R10757, EC 2.5.1.74). Catalysed by 1,4-dihydroxy-2-naphthoate polyprenyltransferase: menA (MRA_0541).
(9) Demethylmenaquinol <=> Menaquinol. Demethylmenaquinol + S-Adenosyl-L-methionine <=> Menaquinol + S-Adenosyl-L-homocysteine (R09736, EC 2.1.1.163). Catalysed by demethylmenaquinone methyltransferase / 2-methoxy-6-polyprenyl-1,4-benzoquinol methylase: menH (MRA_0565).

Reaction sequence 63 (genes listed for only part of it)
(1) L-Leucine <=> 4-Methyl-2-oxopentanoate. L-Leucine + 2-Oxoglutarate <=> 4-Methyl-2-oxopentanoate + L-Glutamate (R01090, EC 2.6.1.42). Catalysed by branched-chain amino acid aminotransferase: ilvE.
(2) 4-Methyl-2-oxopentanoate + Enzyme N6-(lipoyl)lysine => [Dihydrolipoyllysine-residue (2-methylpropanoyl)transferase] S-(3-methylbutanoyl)dihydrolipoyllysine. 4-Methyl-2-oxopentanoate + Thiamin diphosphate <=> 3-Methyl-1-hydroxybutyl-ThPP + CO2 (R07601, EC 1.2.4.4). Catalysed by 2-oxoisovalerate dehydrogenase E1 component subunit alpha: pdhA (MRA_2523); 2-oxoisovalerate dehydrogenase E1 component subunit beta: pdhB (MRA_2522). Then: 3-Methyl-1-hydroxybutyl-ThPP + Enzyme N6-(lipoyl)lysine <=> [Dihydrolipoyllysine-residue (2-methylpropanoyl)transferase] S-(3-methylbutanoyl)dihydrolipoyllysine + Thiamin diphosphate (R07602, EC 1.2.4.4). Catalysed by 2-oxoisovalerate dehydrogenase E1 component subunit alpha: pdhA; 2-oxoisovalerate dehydrogenase E1 component subunit beta: pdhB.
(3) [Dihydrolipoyllysine-residue (2-methylpropanoyl)transferase] S-(3-methylbutanoyl)dihydrolipoyllysine <=> 3-Methylbutanoyl-CoA + Enzyme N6-(dihydrolipoyl)lysine. 3-Methylbutanoyl-CoA + Enzyme N6-(dihydrolipoyl)lysine <=> CoA + [Dihydrolipoyllysine-residue (2-methylpropanoyl)transferase] S-(3-methylbutanoyl)dihydrolipoyllysine (R04097, EC 2.3.1.168). Catalysed by 2-oxoisovalerate dehydrogenase E2 component (dihydrolipoyl transacylase): pdhC (MRA_2521).
(4) Enzyme N6-(dihydrolipoyl)lysine <=> Enzyme N6-(lipoyl)lysine. Reaction R07618 (lpd), as in step 6 of reaction sequence 4.
(5) From the product of step 3: 3-Methylbutanoyl-CoA <=> 3-Methylcrotonyl-CoA. 3-Methylbutanoyl-CoA + FAD <=> 3-Methylcrotonyl-CoA + FADH2 (R04095, EC 1.3.8.7). Catalysed by acyl-CoA dehydrogenase: fadE1, fadE2, fadE4, fadE13, fadE23.
(6) 3-Methylcrotonyl-CoA <=> 3-Methylglutaconyl-CoA. ATP + 3-Methylcrotonyl-CoA + HCO3- <=> ADP + Orthophosphate + 3-Methylglutaconyl-CoA (R04138, EC 6.4.1.4). Catalysed by 3-methylcrotonyl-CoA carboxylase alpha subunit: accA1 (MRA_2527); 3-methylcrotonyl-CoA carboxylase beta subunit: accD1 (MRA_2528).
(7) 3-Methylglutaconyl-CoA <=> (S)-3-Hydroxy-3-methylglutaryl-CoA. Reaction R02085. No gene is listed for this step.
(8) (S)-3-Hydroxy-3-methylglutaryl-CoA <=> Acetoacetate. Reaction R01360. No gene is listed for this step.

Reaction sequence 64 (genes listed for only part of it)
(1) Phosphoenolpyruvate + D-Erythrose 4-phosphate <=> 2-Dehydro-3-deoxy-D-arabino-heptonate 7-phosphate. Phosphoenolpyruvate + D-Erythrose 4-phosphate + H2O <=> 2-Dehydro-3-deoxy-D-arabino-heptonate 7-phosphate + Orthophosphate (R01826, EC 2.5.1.54). Catalysed by 3-deoxy-7-phosphoheptulonate synthase: aroG (MRA_2193).
(2) 2-Dehydro-3-deoxy-D-arabino-heptonate 7-phosphate <=> 3-Dehydroquinate. 2-Dehydro-3-deoxy-D-arabino-heptonate 7-phosphate <=> 3-Dehydroquinate + Orthophosphate (R03083, EC 4.2.3.4). Catalysed by 3-dehydroquinate synthase: aroB (MRA_2566).
(3) 3-Dehydroquinate <=> 3-Dehydroshikimate. 3-Dehydroquinate <=> 3-Dehydroshikimate + H2O (R03084, EC 4.2.1.10). Catalysed by 3-dehydroquinate dehydratase II: aroD (MRA_2565).
(4) 3-Dehydroshikimate <=> Shikimate. Reaction R02413. No gene is listed for this step.
(5) Shikimate <=> Shikimate 3-phosphate. ATP + Shikimate <=> ADP + Shikimate 3-phosphate (R02412, EC 2.7.1.71). Catalysed by shikimate kinase: aroK (MRA_2567).
(6) Shikimate 3-phosphate <=> 5-O-(1-Carboxyvinyl)-3-phosphoshikimate. Phosphoenolpyruvate + Shikimate 3-phosphate <=> Orthophosphate + 5-O-(1-Carboxyvinyl)-3-phosphoshikimate (R03460, EC 2.5.1.19). Catalysed by 3-phosphoshikimate 1-carboxyvinyltransferase: aroA (MRA_3268).
(7) 5-O-(1-Carboxyvinyl)-3-phosphoshikimate <=> Chorismate. 5-O-(1-Carboxyvinyl)-3-phosphoshikimate <=> Chorismate + Orthophosphate (R01714, EC 4.2.3.5). Catalysed by chorismate synthase: aroF (MRA_2568).

Reaction sequence 65
(1) Chorismate <=> Anthranilate. Chorismate + Ammonia <=> Anthranilate + Pyruvate + H2O (R00985, EC 4.1.3.27). Catalysed by anthranilate synthase component I: trpE (MRA_1619). Alternatively: Chorismate + L-Glutamine <=> Anthranilate + Pyruvate + L-Glutamate (R00986, EC 4.1.3.27). Catalysed by anthranilate synthase component I: trpE.
(2) Anthranilate <=> N-(5-Phospho-D-ribosyl)anthranilate. N-(5-Phospho-D-ribosyl)anthranilate + Diphosphate <=> Anthranilate + 5-Phospho-alpha-D-ribose 1-diphosphate (R01073, EC 2.4.2.18). Catalysed by anthranilate phosphoribosyltransferase: trpD (MRA_2208).
(3) N-(5-Phospho-D-ribosyl)anthranilate <=> 1-(2-Carboxyphenylamino)-1-deoxy-D-ribulose 5-phosphate (R03509, EC 5.3.1.24). Catalysed by phosphoribosyl isomerase A: hisA.
(4) 1-(2-Carboxyphenylamino)-1-deoxy-D-ribulose 5-phosphate <=> Indoleglycerol phosphate. 1-(2-Carboxyphenylamino)-1-deoxy-D-ribulose 5-phosphate <=> Indoleglycerol phosphate + CO2 + H2O (R03508, EC 4.1.1.48). Catalysed by indole-3-glycerol phosphate synthase: trpC (MRA_1621).
(5) Indoleglycerol phosphate <=> L-Tryptophan. L-Serine + Indoleglycerol phosphate <=> L-Tryptophan + D-Glyceraldehyde 3-phosphate + H2O (R02722, EC 4.2.1.20). Catalysed by tryptophan synthase alpha chain: trpA (MRA_1623); tryptophan synthase beta chain: trpB (MRA_1622).

Reaction sequence 66
(1) L-Glutamine <=> Carbamoyl phosphate. Reaction R00575 (carB, carA), as in step 2 of reaction sequence 22.
(2) Carbamoyl phosphate <=> N-Carbamoyl-L-aspartate. Carbamoyl phosphate + L-Aspartate <=> Orthophosphate + N-Carbamoyl-L-aspartate (R01397, EC 2.1.3.2). Catalysed by aspartate carbamoyltransferase catalytic subunit: pyrB (MRA_1389).
(3) N-Carbamoyl-L-aspartate <=> (S)-Dihydroorotate. (S)-Dihydroorotate + H2O <=> N-Carbamoyl-L-aspartate (R01993, EC 3.5.2.3). Catalysed by dihydroorotase: pyrC (MRA_1390).
(4) (S)-Dihydroorotate <=> Orotate. (S)-Dihydroorotate + Quinone <=> Orotate + Hydroquinone (R01868, EC 1.3.5.2). Catalysed by dihydroorotate dehydrogenase: pyrD (MRA_2153).
(5) Orotate + 5-Phospho-alpha-D-ribose 1-diphosphate <=> Orotidine 5'-phosphate. Orotidine 5'-phosphate + Diphosphate <=> Orotate + 5-Phospho-alpha-D-ribose 1-diphosphate (R01870, EC 2.4.2.10). Catalysed by orotate phosphoribosyltransferase: pyrE (MRA_0390).
(6) Orotidine 5'-phosphate <=> UMP. Orotidine 5'-phosphate <=> UMP + CO2 (R00965, EC 4.1.1.23). Catalysed by orotidine-5'-phosphate decarboxylase: pyrF (MRA_1394).

Reaction sequence 67
(1) 5-Amino-6-(1-D-ribitylamino)uracil <=> 5-Amino-5-(4-hydroxybenzyl)-6-(D-ribitylimino)-5,6-dihydrouracil. 5-Amino-6-(1-D-ribitylamino)uracil + L-Tyrosine + S-Adenosyl-L-methionine <=> 5-Amino-5-(4-hydroxybenzyl)-6-(D-ribitylimino)-5,6-dihydrouracil + Iminoglycine + L-Methionine + 5'-Deoxyadenosine (R12161, EC 2.5.1.147). Catalysed by FO synthase: fbiC (MRA_1184).
(2) 5-Amino-5-(4-hydroxybenzyl)-6-(D-ribitylimino)-5,6-dihydrouracil <=> 7,8-Didemethyl-8-hydroxy-5-deazariboflavin. 5-Amino-5-(4-hydroxybenzyl)-6-(D-ribitylimino)-5,6-dihydrouracil + S-Adenosyl-L-methionine <=> 7,8-Didemethyl-8-hydroxy-5-deazariboflavin + Ammonia + L-Methionine + 5'-Deoxyadenosine (R12162, EC 4.3.1.32). Catalysed by FO synthase: fbiC.
(3) New starting compound: (2S)-2-Phospholactate <=> (2S)-Lactyl-2-diphospho-5'-guanosine. (2S)-2-Phospholactate + GTP <=> (2S)-Lactyl-2-diphospho-5'-guanosine + Diphosphate (R09397, EC 2.7.7.68). Catalysed by 2-phospho-L-lactate/phosphoenolpyruvate guanylyltransferase: MRA_3012.
(4) (2S)-Lactyl-2-diphospho-5'-guanosine + 7,8-Didemethyl-8-hydroxy-5-deazariboflavin <=> Coenzyme F420-0. 7,8-Didemethyl-8-hydroxy-5-deazariboflavin + (2S)-Lactyl-2-diphospho-5'-guanosine <=> Coenzyme F420-0 + GMP (R09398, EC 2.7.8.28). Catalysed by LPPG:FO 2-phospho-L-lactate transferase: fbiA (MRA_3302).
(5) Coenzyme F420-0 <=> Coenzyme F420-1. Coenzyme F420-0 + GTP + L-Glutamate <=> Coenzyme F420-1 + GDP + Orthophosphate (R09399, EC 6.3.2.31). Catalysed by dehydro coenzyme F420 reductase / coenzyme F420-0:L-glutamate ligase / coenzyme F420-1:gamma-L-glutamate ligase: fbiB (MRA_3303).
(6) Coenzyme F420-1 <=> Coenzyme F420. Coenzyme F420-1 + GTP + L-Glutamate <=> Coenzyme F420 + GDP + Orthophosphate (R09400, EC 6.3.2.34). Catalysed by dehydro coenzyme F420 reductase / coenzyme F420-0:L-glutamate ligase / coenzyme F420-1:gamma-L-glutamate ligase: fbiB.

This pathway is Metabolic pathways - Mycobacterium tuberculosis H37Ra.
KEGG pathway mra01100
